Path2Models BMID000000141941: D-Glutamine and D-glutamate metabolism
Organism: Vibrio anguillarum (strain ATCC 68554 / 775)
7 reactions and 11 genes.
The model assigns no subsystems; reactions are grouped by the KEGG pathway of their KEGG reaction, so a group may be only a fragment of its pathway. Arrows are two-way because the pipeline did not curate directions.

reaction | equation | compartment | EC | gene rule | PMID
MNXR32746_i: L-Glutamine amidohydrolase | H2O + L-glutamine zwitterion <=> NH4(+) + L-glutamate | intracellular | 1.4.1.13, 1.4.7.1, 3.5.1.2, 3.5.1.38, 4.3.3.6, 6.3.5.4, 6.3.5.5 | VAA_01664 or VAA_00663 | -
MNXR32818_i: L-glutamate:NAD+ oxidoreductase (deaminating) | H2O + NAD(+) + L-glutamate <=> H(+) + NADH(2-) + NH4(+) + 2-oxoglutarate | intracellular | 1.4.1.2, 1.4.1.3, 1.4.1.4 | VAA_01865 or VAA_01599 or VAA_03691 or VAA_03692 or VAA_03693 or VAA_03694 | -
MNXR33333_i: L-Glutamate:NADP+ oxidoreductase (deaminating) | H2O + NADP(+) + L-glutamate <=> H(+) + NH4(+) + 2-oxoglutarate + NADPH | intracellular | 1.4.1.13, 1.4.1.2, 1.4.1.3, 1.4.1.4 | VAA_01599 or VAA_01865 or VAA_03691 or VAA_03692 or VAA_03693 or VAA_03694 | -
MNXR6613_i: D-Glutamine amidohydrolase | NH4(+) + D-glutamate <=> D-glutamine + H2O | intracellular | 3.5.1.2, 3.5.1.35, 3.5.1.38 | VAA_01664 | -
MNXR31606_i: glutamate racemase | L-glutamate <=> D-glutamate | intracellular | 5.1.1.3 | VAA_00490 | -
MNXR5205_i: UDP-N-acetylmuramoyl-L-alanine:D-glutamate ligase(ADP-forming) | H(+) + ADP + phosphate + UDP-N-acetylmuramoyl-L-alanyl-D-glutamate(4-) <=> UDP-N-acetylmuramoyl-L-alaninate(3-) + ATP + D-glutamate | intracellular | 6.3.2.9 | VAA_03718 | -
MNXR55986_i: UDP-N-acetylmuramate:L-alanine ligase (ADP-forming) | H(+) + UDP-N-acetylmuramoyl-L-alaninate(3-) + ADP + phosphate <=> ATP + L-alanine zwitterion + UDP-N-acetyl-alpha-D-muramate | intracellular | 6.3.2.8 | VAA_03715 | -

Genes: VAA_01865, VAA_01599, VAA_03691, VAA_03692, VAA_03693, VAA_03694, VAA_01664, VAA_00663, VAA_03715, VAA_03718, VAA_00490